Fatty acid biosynthesis in Saccharomyces cerevisiae S288C
Subsystem of Model Exported from COBRA Toolbox (hongzhonglu/yeast_GEM_multi_omics_analysis), a genome-scale metabolic model of Saccharomyces cerevisiae S288C. It holds 23 reactions and 10 genes.

1. acetyl-CoA ACP transacylase
   acetyl-CoA + ACP1 <-> acetyl-ACP + coenzyme A  (cytoplasm)
   Genes: ACP1 [YKL192C]

2. acetyl-CoA carboxylase, reaction
   acetyl-CoA + ATP + bicarbonate -> ADP + H+ + malonyl-CoA + phosphate  (cytoplasm)
   Genes: BPL1 [YDL141W] and ACC1 [YNR016C]

3. fatty-acyl-CoA synthase (n-C16:0CoA)
   acetyl-CoA + 21 H+ + 7 malonyl-CoA + 14 NADPH -> 7 carbon dioxide + 7 coenzyme A + 7 H2O + 14 NADP(+) + palmitoyl-CoA  (cytoplasm)
   Genes: FAS1 [YKL182W] and FAS2 [YPL231W]

4. fatty-acyl-CoA synthase (n-C18:0CoA)
   acetyl-CoA + 24 H+ + 8 malonyl-CoA + 16 NADPH -> 8 carbon dioxide + 8 coenzyme A + 8 H2O + 16 NADP(+) + stearoyl-CoA  (cytoplasm)
   Genes: FAS1 [YKL182W] and FAS2 [YPL231W]

5. fatty-acid--CoA ligase (hexadecanoate)
   ATP + coenzyme A + palmitate <-> AMP + diphosphate + palmitoyl-CoA  (cytoplasm)
   Genes: FAA2 [YER015W]

6. malonyl-CoA-ACP transacylase
   malonyl-CoA + ACP1 <-> carboxyacetyl-ACP + coenzyme A  (cytoplasm)
   Genes: ACP1 [YKL192C] and MCT1 [YOR221C]

7. fatty-acid--CoA ligase (dodecanoate), ER membrane
   coenzyme A + ATP + laurate <-> lauroyl-CoA + AMP + diphosphate  (cytoplasm)
   Genes: FAA1 [YOR317W]

8. fatty-acid--CoA ligase (tetradecanoate), ER membrane
   coenzyme A + ATP + myristate <-> myristoyl-CoA + AMP + diphosphate  (cytoplasm)
   Genes: FAA4 [YMR246W] or FAA1 [YOR317W]

9. fatty-acid--CoA ligase (hexadecanoate), ER membrane
   coenzyme A + ATP + palmitate <-> palmitoyl-CoA + AMP + diphosphate  (cytoplasm)
   Genes: FAA4 [YMR246W] or FAA1 [YOR317W]

10. fatty-acid--CoA ligase (hexadecenoate), ER membrane
   coenzyme A + ATP + palmitoleate <-> palmitoleoyl-CoA(4-) + AMP + diphosphate  (cytoplasm)
   Genes: FAA4 [YMR246W] or FAA1 [YOR317W]

11. fatty-acid--CoA ligase (octadecanoate), ER membrane
   coenzyme A + ATP + stearate <-> stearoyl-CoA + AMP + diphosphate  (cytoplasm)
   Genes: FAA4 [YMR246W] or FAA1 [YOR317W]

12. fatty-acid--CoA ligase (octadecenoate), ER membrane
   coenzyme A + ATP + oleate <-> oleoyl-CoA + AMP + diphosphate  (cytoplasm)
   Genes: FAA4 [YMR246W] or FAA1 [YOR317W]

13. fatty-acid--CoA ligase (dodecanoate), lipid particle
   coenzyme A + ATP + laurate <-> diphosphate + AMP + lauroyl-CoA  (cytoplasm)
   Genes: FAA1 [YOR317W]

14. fatty-acid--CoA ligase (tetradecanoate), lipid particle
   coenzyme A + ATP + myristate <-> diphosphate + AMP + myristoyl-CoA  (cytoplasm)
   Genes: FAA4 [YMR246W] or FAA1 [YOR317W]

15. fatty-acid--CoA ligase (hexadecanoate), lipid particle
   coenzyme A + ATP + palmitate <-> diphosphate + AMP + palmitoyl-CoA  (cytoplasm)
   Genes: FAA4 [YMR246W] or FAA1 [YOR317W]

16. fatty-acid--CoA ligase (hexadecenoate), lipid particle
   coenzyme A + ATP + palmitoleate <-> diphosphate + AMP + palmitoleoyl-CoA(4-)  (cytoplasm)
   Genes: FAA4 [YMR246W] or FAA1 [YOR317W]

17. fatty-acid--CoA ligase (octadecanoate), lipid particle
   coenzyme A + ATP + stearate <-> diphosphate + AMP + stearoyl-CoA  (cytoplasm)
   Genes: FAA4 [YMR246W] or FAA1 [YOR317W]

18. fatty-acid--CoA ligase (octadecenoate), lipid particle
   coenzyme A + ATP + oleate <-> diphosphate + AMP + oleoyl-CoA  (cytoplasm)
   Genes: FAA4 [YMR246W] or FAA1 [YOR317W]

19. fatty-acid--CoA ligase (arachidate), cell envelope
   ATP + coenzyme A + arachidate <-> AMP + diphosphate + icosanoyl-CoA  (cytoplasm)
   Genes: FAA3 [YIL009W]

20. fatty-acid--CoA ligase (behenate), cell envelope
   ATP + coenzyme A + behenate <-> AMP + diphosphate + docosanoyl-CoA  (cytoplasm)
   Genes: FAA3 [YIL009W]

21. fatty-acid--CoA ligase (lignoceric acid), cell envelope
   ATP + coenzyme A + lignoceric acid <-> AMP + diphosphate + tetracosanoyl-CoA  (cytoplasm)
   Genes: FAA3 [YIL009W]

22. fatty-acid--CoA ligase (cerotic acid), cell envelope
   ATP + coenzyme A + cerotic acid <-> AMP + diphosphate + hexacosanoyl-CoA  (cytoplasm)
   Genes: FAA3 [YIL009W]

23. long-chain-fatty-acid---CoA ligase
   ATP + coenzyme A + (9Z,12Z)-octadecadienoate -> AMP + diphosphate + trans-2,cis-9-octadecadienoyl-CoA  (cytoplasm)
   Genes: FAA1 [YOR317W] or FAA2 [YER015W] or FAA4 [YMR246W] or FAA3 [YIL009W]
   Note: metabolites observed in metabolomics data (PR #156)

Genes: ACP1, BPL1, ACC1, FAA2, MCT1, FAS1, FAS2, FAA1, FAA4, FAA3